AGORA 1.03 Bifidobacterium angulatum DSM 20098: Histidine metabolism
Organism: Bifidobacterium angulatum DSM 20098
11 reactions and 10 genes.

reaction | equation | compartment | EC | gene rule | PMID
ATP phosphoribosyltransferase | ATP + 5-Phospho-alpha-D-ribose 1-diphosphate -> Diphosphate + 1-(5-Phosphoribosyl)-ATP | cytosol | 2.4.2.17 | 518635.5.peg.980 | -
phosphoribosyl-ATP pyrophosphatase | H2O + 1-(5-Phosphoribosyl)-ATP -> H+ + Diphosphate + 1-(5-Phosphoribosyl)-AMP | cytosol | 3.6.1.31 | 518635.5.peg.981 and 518635.5.peg.987 | -
phosphoribosyl-AMP cyclohydrolase | H2O + 1-(5-Phosphoribosyl)-AMP -> 1-(5-Phosphoribosyl)-5-[(5-phosphoribosylamino)methylideneamino]imidazole-4-carboxamide | cytosol | 3.5.4.19 | 518635.5.peg.981 and 518635.5.peg.987 | -
1-(5-phosphoribosyl)-5-[(5-phosphoribosylamino)methylideneamino)imidazole-4-carboxamide isomerase | 1-(5-Phosphoribosyl)-5-[(5-phosphoribosylamino)methylideneamino]imidazole-4-carboxamide <-> 5-[(5-phospho-1-deoxyribulos-1-ylamino)methylideneamino]-1-(5-phosphoribosyl)imidazole-4-carboxamide | cytosol | 5.3.1.16 | 518635.5.peg.634 | -
Imidazole-glycerol-3-phosphate synthase | L-glutamine + 5-[(5-phospho-1-deoxyribulos-1-ylamino)methylideneamino]-1-(5-phosphoribosyl)imidazole-4-carboxamide -> 5-Amino-1-(5-Phospho-D-ribosyl)imidazole-4-carboxamide + D-erythro-1-(Imidazol-4-yl)glycerol 3-phosphate + L-glutamate(1-) + H+ | cytosol | 2.4.2.-, 4.1.3.-, 4.3.2. | 518635.5.peg.1137 or 518635.7.peg.1434 or 518635.5.peg.633 | -
imidazoleglycerol-phosphate dehydratase | D-erythro-1-(Imidazol-4-yl)glycerol 3-phosphate -> H2O + 3-(Imidazol-4-yl)-2-oxopropyl phosphate | cytosol | 4.2.1.19 | 518635.5.peg.631 | -
Histidinol-phosphate aminotransferase (EC 2.6.1.9) | 2-Oxoglutarate + L-Histidinol phosphate <-> L-glutamate(1-) + 3-(Imidazol-4-yl)-2-oxopropyl phosphate | cytosol | 2.6.1.9 | 518635.5.peg.630 | -
histidinol-phosphatase | H2O + L-Histidinol phosphate -> L-Histidinol + phosphate | cytosol | 3.1.3.15 | - | -
histidinol dehydrogenase | H2O + L-Histidinol + 2 NAD+ -> 3 H+ + L-histidine + 2 NADH | cytosol | 1.1.1.23 | 518635.5.peg.629 | -
L-histidinol:NAD+ oxidoreductase | L-Histidinol + NAD+ <-> H+ + L-Histidinal + NADH | cytosol | - | 518635.5.peg.629 | -
L-histidinal:NAD+ oxidoreductase | H2O + L-Histidinal + NAD+ -> 2 H+ + L-histidine + NADH | cytosol | - | 518635.5.peg.629 | -